A KEGG organism pathway
Organism: Prunus dulcis (almond) (Eukaryotes > Plants > Eudicots > Rose family)
Genes are placed on KEGG's reference pathway by orthology. The organism may not use every step.
Only part of this genome's gene assignments is listed here.

Reaction sequence 1:
Step 1: Pyruvate => (S)-2-Acetolactate. (S)-2-Acetolactate + CO2 <=> 2 Pyruvate (R00226, EC 2.2.1.6). Catalysed by acetolactate synthase I/II/III large subunit: 117627614, 117636727; acetolactate synthase I/III small subunit: 117624398, 117633965.
Step 2: (S)-2-Acetolactate <=> 3-Hydroxy-3-methyl-2-oxobutanoic acid (R05071, EC 1.1.1.86). Catalysed by ketol-acid reductoisomerase: 117620704.
Step 3: 3-Hydroxy-3-methyl-2-oxobutanoic acid => (R)-2,3-Dihydroxy-3-methylbutanoate. (R)-2,3-Dihydroxy-3-methylbutanoate + NADP+ <=> 3-Hydroxy-3-methyl-2-oxobutanoic acid + NADPH + H+ (R04440, EC 1.1.1.86). Catalysed by ketol-acid reductoisomerase: 117620704.
* Alternative to steps 2-3: (S)-2-Acetolactate => (R)-2,3-Dihydroxy-3-methylbutanoate. (R)-2,3-Dihydroxy-3-methylbutanoate + NADP+ <=> (S)-2-Acetolactate + NADPH + H+ (R04439, EC 1.1.1.86). Catalysed by ketol-acid reductoisomerase: 117620704.
Step 4: (R)-2,3-Dihydroxy-3-methylbutanoate => 3-Methyl-2-oxobutanoic acid. (R)-2,3-Dihydroxy-3-methylbutanoate <=> 3-Methyl-2-oxobutanoic acid + H2O (R04441, EC 4.2.1.9). Catalysed by dihydroxy-acid dehydratase: 117613868.
Step 5: 3-Methyl-2-oxobutanoic acid <=> L-Valine. L-Valine + 2-Oxoglutarate <=> 3-Methyl-2-oxobutanoic acid + L-Glutamate (R01214, EC 2.6.1.42). Catalysed by branched-chain amino acid aminotransferase: 117616444, 117631131, 117638154, 117638834.
Step 6: New starting compound: 2-Oxobutanoate => (S)-2-Aceto-2-hydroxybutanoate. Pyruvate + 2-Oxobutanoate <=> (S)-2-Aceto-2-hydroxybutanoate + CO2 (R08648, EC 2.2.1.6). Catalysed by acetolactate synthase I/II/III large subunit: 117627614, 117636727; acetolactate synthase I/III small subunit: 117624398, 117633965.
Step 7: (S)-2-Aceto-2-hydroxybutanoate <=> (R)-3-Hydroxy-3-methyl-2-oxopentanoate (R05069, EC 1.1.1.86). Catalysed by ketol-acid reductoisomerase: 117620704.
Step 8: (R)-3-Hydroxy-3-methyl-2-oxopentanoate => (R)-2,3-Dihydroxy-3-methylpentanoate. (R)-2,3-Dihydroxy-3-methylpentanoate + NADP+ <=> (R)-3-Hydroxy-3-methyl-2-oxopentanoate + NADPH + H+ (R05068, EC 1.1.1.86). Catalysed by ketol-acid reductoisomerase: 117620704.
Step 9: (R)-2,3-Dihydroxy-3-methylpentanoate => (S)-3-Methyl-2-oxopentanoic acid. (R)-2,3-Dihydroxy-3-methylpentanoate <=> (S)-3-Methyl-2-oxopentanoic acid + H2O (R05070, EC 4.2.1.9). Catalysed by dihydroxy-acid dehydratase: 117613868.
Step 10: (S)-3-Methyl-2-oxopentanoic acid <=> L-Isoleucine. L-Isoleucine + 2-Oxoglutarate <=> (S)-3-Methyl-2-oxopentanoic acid + L-Glutamate (R02199, EC 2.6.1.42). Catalysed by branched-chain amino acid aminotransferase: 117616444, 117631131, 117638154, 117638834.

Reaction sequence 2:
Step 1: Oxaloacetate + Acetyl-CoA => Citrate. Citrate + CoA <=> Acetyl-CoA + H2O + Oxaloacetate (R00351, EC 2.3.3.1). Catalysed by citrate synthase: 117617727, 117620686.
Step 2: Citrate => Isocitrate. Citrate <=> cis-Aconitate + H2O (R01325, EC 4.2.1.3). Catalysed by aconitate hydratase: 117620780, 117636143. Then: Isocitrate <=> cis-Aconitate + H2O (R01900, EC 4.2.1.3). Catalysed by aconitate hydratase: 117620780, 117636143. Alternatively: Citrate <=> Isocitrate (R01324, EC 4.2.1.3). Catalysed by aconitate hydratase: 117620780, 117636143.
Step 3: Isocitrate => 2-Oxoglutarate. Isocitrate + NADP+ <=> Oxalosuccinate + NADPH + H+ (R01899, EC 1.1.1.42). Catalysed by isocitrate dehydrogenase: 117621366, 117622886, 117626571. Then: Oxalosuccinate <=> 2-Oxoglutarate + CO2 (R00268, EC 1.1.1.42). Catalysed by isocitrate dehydrogenase: 117621366, 117622886, 117626571. Alternatively: Isocitrate + NADP+ <=> 2-Oxoglutarate + CO2 + NADPH + H+ (R00267, EC 1.1.1.42). Catalysed by isocitrate dehydrogenase: 117621366, 117622886, 117626571. Alternatively: Isocitrate + NAD+ <=> 2-Oxoglutarate + CO2 + NADH + H+ (R00709, EC 1.1.1.41). Catalysed by isocitrate dehydrogenase (NAD+): 117629861, 117634550, 117637977.

Reaction sequence 3:
Step 1: L-Glutamate => N-Acetyl-L-glutamate. Acetyl-CoA + L-Glutamate <=> CoA + N-Acetyl-L-glutamate (R00259, EC 2.3.1.1). Catalysed by glutamate N-acetyltransferase / amino-acid N-acetyltransferase: 117631207; amino-acid N-acetyltransferase: 117629831.
Step 2: N-Acetyl-L-glutamate => N-Acetyl-L-glutamate 5-phosphate. ATP + N-Acetyl-L-glutamate <=> ADP + N-Acetyl-L-glutamate 5-phosphate (R02649, EC 2.7.2.8). Catalysed by acetylglutamate kinase: 117613885.
Step 3: N-Acetyl-L-glutamate 5-phosphate => N-Acetyl-L-glutamate 5-semialdehyde. N-Acetyl-L-glutamate 5-semialdehyde + Orthophosphate + NADP+ <=> N-Acetyl-L-glutamate 5-phosphate + NADPH + H+ (R03443, EC 1.2.1.38). Catalysed by N-acetyl-gamma-glutamyl-phosphate reductase: 117637189.
Step 4: N-Acetyl-L-glutamate 5-semialdehyde => N-Acetylornithine. N-Acetylornithine + 2-Oxoglutarate <=> N-Acetyl-L-glutamate 5-semialdehyde + L-Glutamate (R02283, EC 2.6.1.11). Catalysed by acetylornithine aminotransferase: 117622115, 117626527.
Step 5: N-Acetylornithine => L-Ornithine. N-Acetylornithine + H2O <=> Acetate + L-Ornithine (R00669, EC 3.5.1.14, 3.5.1.16). Catalysed by acetylornithine deacetylase: 117627883; aminoacylase: 117616560, 117638599. Alternatively: N-Acetylornithine + L-Glutamate <=> L-Ornithine + N-Acetyl-L-glutamate (R02282, EC 2.3.1.35). Catalysed by glutamate N-acetyltransferase / amino-acid N-acetyltransferase: 117631207.

Reaction sequence 4:
Step 1: 3-Methyl-2-oxobutanoic acid + Acetyl-CoA => alpha-Isopropylmalate. alpha-Isopropylmalate + CoA <=> Acetyl-CoA + 3-Methyl-2-oxobutanoic acid + H2O (R01213, EC 2.3.3.13). Catalysed by 2-isopropylmalate synthase: 117632609.
Step 2: alpha-Isopropylmalate => (2R,3S)-3-Isopropylmalate. alpha-Isopropylmalate <=> 2-Isopropylmaleate + H2O (R03968, EC 4.2.1.33). Catalysed by 3-isopropylmalate/(R)-2-methylmalate dehydratase large subunit: 117637316; 3-isopropylmalate/(R)-2-methylmalate dehydratase small subunit: 117629388. Then: (2R,3S)-3-Isopropylmalate <=> 2-Isopropylmaleate + H2O (R04001, EC 4.2.1.33). Catalysed by 3-isopropylmalate/(R)-2-methylmalate dehydratase large subunit: 117637316; 3-isopropylmalate/(R)-2-methylmalate dehydratase small subunit: 117629388.
Step 3: (2R,3S)-3-Isopropylmalate => 4-Methyl-2-oxopentanoate. (2R,3S)-3-Isopropylmalate + NAD+ <=> (2S)-2-Isopropyl-3-oxosuccinate + NADH + H+ (R04426, EC 1.1.1.85). Catalysed by 3-isopropylmalate dehydrogenase: 117622504. Then: 4-Methyl-2-oxopentanoate + CO2 <=> (2S)-2-Isopropyl-3-oxosuccinate (R01652). Non-enzymatic.

Reaction sequence 5 (genes listed for only part of it):
Step 1: Pyruvate => (R)-2-Methylmalate. Reaction R07399.
Step 2: (R)-2-Methylmalate => 2-Methylmaleate. (R)-2-Methylmalate <=> 2-Methylmaleate + H2O (R03896, EC 4.2.1.35). Catalysed by 3-isopropylmalate/(R)-2-methylmalate dehydratase large subunit: 117637316; 3-isopropylmalate/(R)-2-methylmalate dehydratase small subunit: 117629388.
Step 3: 2-Methylmaleate => D-erythro-3-Methylmalate. 2-Methylmaleate + H2O <=> D-erythro-3-Methylmalate (R03898, EC 4.2.1.35). Catalysed by 3-isopropylmalate/(R)-2-methylmalate dehydratase large subunit: 117637316; 3-isopropylmalate/(R)-2-methylmalate dehydratase small subunit: 117629388.
Step 4: D-erythro-3-Methylmalate => 2-Oxobutanoate. 2-Oxobutanoate + CO2 + NADH + H+ <=> D-erythro-3-Methylmalate + NAD+ (R00994, EC 1.1.1.85). Catalysed by 3-isopropylmalate dehydrogenase: 117622504.

Further reactions:
* L-Aspartate => 4-Phospho-L-aspartate. ATP + L-Aspartate <=> ADP + 4-Phospho-L-aspartate (R00480, EC 2.7.2.4). Catalysed by aspartate kinase: 117616081.
* 4-Phospho-L-aspartate => L-Aspartate 4-semialdehyde. L-Aspartate 4-semialdehyde + Orthophosphate + NADP+ <=> 4-Phospho-L-aspartate + NADPH + H+ (R02291, EC 1.2.1.11). Catalysed by aspartate-semialdehyde dehydrogenase: 117616369.
* 2-Oxoglutarate <=> L-Glutamate. L-Alanine + 2-Oxoglutarate <=> Pyruvate + L-Glutamate (R00258, EC 2.6.1.2). Catalysed by alanine transaminase: 117621466; glutamate--glyoxylate aminotransferase: 117624640.
* Links 2-Oxoglutarate + L-Phenylalanine and L-Glutamate + Phenylpyruvate. L-Phenylalanine + 2-Oxoglutarate <=> Phenylpyruvate + L-Glutamate (R00694, EC 2.6.1.1). Catalysed by aspartate aminotransferase, chloroplastic: 117614921; aspartate aminotransferase, cytoplasmic: 117632986, 117632995; aspartate aminotransferase, mitochondrial: 117620826, 117620827.
* Links 2-Oxoglutarate + L-Tyrosine and L-Glutamate + 3-(4-Hydroxyphenyl)pyruvate. L-Tyrosine + 2-Oxoglutarate <=> 3-(4-Hydroxyphenyl)pyruvate + L-Glutamate (R00734, EC 2.6.1.1). Catalysed by aspartate aminotransferase, chloroplastic: 117614921; aspartate aminotransferase, cytoplasmic: 117632986, 117632995; aspartate aminotransferase, mitochondrial: 117620826, 117620827.
* 2-Oxoglutarate => Succinyl-CoA. 2-Oxoglutarate + CoA + NAD+ <=> Succinyl-CoA + CO2 + NADH + H+ (R08549, EC 1.2.1.105). Catalysed by 2-oxoglutarate dehydrogenase E1 component: 117617683, 117618604; dihydrolipoyl dehydrogenase: 117616079, 117630502; 2-oxoglutarate dehydrogenase E2 component (dihydrolipoamide succinyltransferase): 117621556, 117625030.
* 2-Oxoadipate => Glutaryl-CoA. 2-Oxoadipate + CoA + NAD+ <=> Glutaryl-CoA + CO2 + NADH + H+ (R01933, EC 1.2.1.-). Catalysed by dihydrolipoyl dehydrogenase: 117616079, 117630502; 2-oxoglutarate dehydrogenase E2 component (dihydrolipoamide succinyltransferase): 117621556, 117625030.
* Pyruvate => Acetyl-CoA. Pyruvate + CoA + NAD+ <=> Acetyl-CoA + CO2 + NADH + H+ (R00209, EC 1.2.1.104). Catalysed by pyruvate dehydrogenase E1 component subunit alpha: 117618804, 117631419; pyruvate dehydrogenase E1 component subunit beta: 117613996, 117625925; dihydrolipoyl dehydrogenase: 117616079, 117630502; pyruvate dehydrogenase E2 component (dihydrolipoyllysine-residue acetyltransferase): 117616270, 117617576, 117622213, 117636470.
* 3-Methyl-2-oxobutanoic acid => 2-Methylpropanoyl-CoA. 3-Methyl-2-oxobutanoic acid + CoA + NAD+ <=> 2-Methylpropanoyl-CoA + CO2 + NADH + H+ (R01210, EC 1.2.1.25). Catalysed by 2-oxoisovalerate dehydrogenase E1 component subunit alpha: 117624094; 2-oxoisovalerate dehydrogenase E1 component subunit beta: 117630026; dihydrolipoyl dehydrogenase: 117616079, 117630502; 2-oxoisovalerate dehydrogenase E2 component (dihydrolipoyl transacylase): 117616757.
* 2-Oxobutanoate <=> (S)-2-Aminobutanoate. (S)-2-Aminobutanoate + 2-Oxoglutarate <=> 2-Oxobutanoate + L-Glutamate (R10991, EC 2.6.1.42). Catalysed by branched-chain amino acid aminotransferase: 117616444, 117631131, 117638154, 117638834.
* 2-Oxobutanoate <=> (S)-2-Aminobutanoate. L-Alanine + 2-Oxobutanoate <=> Pyruvate + (S)-2-Aminobutanoate (R10992, EC 2.6.1.44). Catalysed by alanine-glyoxylate transaminase / (R)-3-amino-2-methylpropionate-pyruvate transaminase: 117627762, 117630011, 117631023.
* (S)-3-Methyl-2-oxopentanoic acid => (S)-2-Methylbutanoyl-CoA. (S)-3-Methyl-2-oxopentanoic acid + CoA + NAD+ <=> (S)-2-Methylbutanoyl-CoA + CO2 + NADH + H+ (R03171, EC 1.2.1.25). Catalysed by 2-oxoisovalerate dehydrogenase E1 component subunit alpha: 117624094; 2-oxoisovalerate dehydrogenase E1 component subunit beta: 117630026; dihydrolipoyl dehydrogenase: 117616079, 117630502; 2-oxoisovalerate dehydrogenase E2 component (dihydrolipoyl transacylase): 117616757.
* Oxaloacetate <=> L-Aspartate. L-Aspartate + 2-Oxoglutarate <=> Oxaloacetate + L-Glutamate (R00355, EC 2.6.1.1). Catalysed by aspartate aminotransferase, chloroplastic: 117614921; aspartate aminotransferase, cytoplasmic: 117632986, 117632995; aspartate aminotransferase, mitochondrial: 117620826, 117620827.
* alpha-Isopropylmalate => (2R,3S)-3-Isopropylmalate. (2R,3S)-3-Isopropylmalate <=> alpha-Isopropylmalate (R10170, EC 4.2.1.33). Catalysed by 3-isopropylmalate/(R)-2-methylmalate dehydratase large subunit: 117637316; 3-isopropylmalate/(R)-2-methylmalate dehydratase small subunit: 117629388.
* (2R,3S)-3-Isopropylmalate => 4-Methyl-2-oxopentanoate. (2R,3S)-3-Isopropylmalate + NAD+ <=> 4-Methyl-2-oxopentanoate + CO2 + NADH + H+ (R10052, EC 1.1.1.85). Catalysed by 3-isopropylmalate dehydrogenase: 117622504.
* 4-Methyl-2-oxopentanoate <=> L-Leucine. L-Leucine + 2-Oxoglutarate <=> 4-Methyl-2-oxopentanoate + L-Glutamate (R01090, EC 2.6.1.42). Catalysed by branched-chain amino acid aminotransferase: 117616444, 117631131, 117638154, 117638834.
* 4-Methyl-2-oxopentanoate => 3-Methylbutanoyl-CoA. 4-Methyl-2-oxopentanoate + CoA + NAD+ <=> 3-Methylbutanoyl-CoA + CO2 + NADH + H+ (R01651, EC 1.2.1.25). Catalysed by 2-oxoisovalerate dehydrogenase E1 component subunit alpha: 117624094; 2-oxoisovalerate dehydrogenase E1 component subunit beta: 117630026; dihydrolipoyl dehydrogenase: 117616079, 117630502; 2-oxoisovalerate dehydrogenase E2 component (dihydrolipoyl transacylase): 117616757.
* L-Alanine <=> Pyruvate. L-Alanine + Glyoxylate <=> Pyruvate + Glycine (R00369, EC 2.6.1.44). Catalysed by alanine-glyoxylate transaminase / (R)-3-amino-2-methylpropionate-pyruvate transaminase: 117627762, 117630011, 117631023; alanine-glyoxylate transaminase / serine-glyoxylate transaminase / serine-pyruvate transaminase: 117624013; glutamate--glyoxylate aminotransferase: 117624640.
* Indolylmethylthiohydroximate => Indolylmethyl-desulfoglucosinolate. Indolylmethylthiohydroximate + UDP-glucose <=> Indolylmethyl-desulfoglucosinolate + UDP (R08164, EC 2.4.1.195). Catalysed by N-hydroxythioamide S-beta-glucosyltransferase: 117616863, 117628076.
* 2-(2'-Methylthio)ethylmalic acid <=> 3-(2'-Methylthio)ethylmalic acid (R08620, EC 4.2.1.170). Catalysed by 3-isopropylmalate/(R)-2-methylmalate dehydratase large subunit: 117637316.
* Links 2-Oxo-5-methylthiopentanoic acid and Homomethionine. 2-Oxo-5-methylthiopentanoic acid + L-Amino acid <=> Homomethionine + 2-Oxo acid (R08622, EC 2.6.1.-). Catalysed by branched-chain amino acid aminotransferase: 117616444, 117631131, 117638154, 117638834.
* 4-Methylthiobutylthiohydroximate => 3-Methylthiopropyl-desulfoglucosinolate. 4-Methylthiobutylthiohydroximate + UDP-glucose <=> 3-Methylthiopropyl-desulfoglucosinolate + UDP (R08668, EC 2.4.1.195). Catalysed by N-hydroxythioamide S-beta-glucosyltransferase: 117616863, 117628076.
* 2-(3'-Methylthio)propylmalic acid <=> 3-(3'-Methylthio)propylmalic acid (R08624, EC 4.2.1.170). Catalysed by 3-isopropylmalate/(R)-2-methylmalate dehydratase large subunit: 117637316.
* Links 2-Oxo-6-methylthiohexanoic acid and Dihomomethionine. 2-Oxo-6-methylthiohexanoic acid + L-Amino acid <=> Dihomomethionine + 2-Oxo acid (R08626, EC 2.6.1.-). Catalysed by branched-chain amino acid aminotransferase: 117616444, 117631131, 117638154, 117638834.
* 2-(4'-Methylthio)butylmalic acid <=> 3-(4'-Methylthio)butylmalic acid (R08628, EC 4.2.1.170). Catalysed by 3-isopropylmalate/(R)-2-methylmalate dehydratase large subunit: 117637316.
* 2-(5'-Methylthio)pentylmalic acid <=> 3-(5'-Methylthio)pentylmalic acid (R08634, EC 4.2.1.170). Catalysed by 3-isopropylmalate/(R)-2-methylmalate dehydratase large subunit: 117637316.
* 2-(6'-Methylthio)hexylmalic acid <=> 3-(6'-Methylthio)hexylmalic acid (R08641, EC 4.2.1.170). Catalysed by 3-isopropylmalate/(R)-2-methylmalate dehydratase large subunit: 117637316.
* 2-(7'-Methylthio)heptylmalic acid <=> 3-(7'-Methylthio)heptylmalic acid (R08645, EC 4.2.1.170). Catalysed by 3-isopropylmalate/(R)-2-methylmalate dehydratase large subunit: 117637316.
* Phenylacetothiohydroximate => Benzyl-desulfoglucosinolate. UDP-glucose + Phenylacetothiohydroximate <=> UDP + Desulfoglucotropeolin (R03213, EC 2.4.1.195). Catalysed by N-hydroxythioamide S-beta-glucosyltransferase: 117616863, 117628076.

This pathway is 2-Oxocarboxylic acid metabolism - Prunus dulcis (almond).
KEGG pathway pdul01210
Class: Pathway map

2-Oxocarboxylic acids, also called 2-oxo acids and alpha-keto acids, are the most elementary set of metabolites that includes pyruvate (2-oxopropanoate), 2-oxobutanoate, oxaloacetate (2-oxosuccinate) and 2-oxoglutarate. This diagram illustrates the architecture of chain extension and modification reaction modules for 2-oxocarboxylic acids. The chain extension module RM001 is a tricarboxylic pathway where acetyl-CoA derived carbon is used to extend the chain length by one. The chain modification modules RM002 (including RM032) and RM033, together with a reductive amination step (RC00006 or RC00036), generate basic and branched-chain amino acids, respectively. The modification module RM030 is used in the biosynthesis of glucosinolates, a class of plant secondary metabolites, for conversion to oxime followed by addition of thio-glucose moiety. Furthermore, the chain extension from 2-oxoadipate to 2-oxosuberate is followed by coenzyme B biosynthesis in methonogenic archaea.

Modules complete in this genome:
* Valine/isoleucine biosynthesis, pyruvate => valine / 2-oxobutanoate => isoleucine (M00019)
* Ornithine biosynthesis, glutamate => ornithine (M00028)
* Citrate cycle, first carbon oxidation, oxaloacetate => 2-oxoglutarate (M00010)
* Leucine biosynthesis, 2-oxoisovalerate => 2-oxoisocaproate (M00432)
* Pyruvate oxidation, pyruvate => acetyl-CoA (M00307)

Related pathways:
* Citrate cycle (TCA cycle); Arginine biosynthesis; Alanine, aspartate and glutamate metabolism; Glycine, serine and threonine metabolism; Cysteine and methionine metabolism; Valine, leucine and isoleucine biosynthesis; Lysine biosynthesis; Lysine degradation; Pyruvate metabolism; Propanoate metabolism; Glucosinolate biosynthesis
